ROS detoxification in Staphylococcus aureus subsp aureus 21178
Subsystem of AGORA2 Staphylococcus aureus subsp aureus 21178, a genome-scale metabolic model of Staphylococcus aureus subsp aureus 21178, version 2.01. It holds 3 reactions and 8 genes.

1. Superoxide Dismutase, EC 1.15.1.1
   2 H+ + 2 superoxide -> Hydrogen peroxide + O2  (cytosol)
   Genes: (SA21178_RS05620 or SA21178_RS08260) or (SA21178_RS05620 or SA21178_RS08260)

2. hydrogen peroxide reductase (thioredoxin), EC 1.11.1.7
   Hydrogen peroxide + Reduced thioredoxin -> 2 H2O + Oxidized thioredoxin  (cytosol)
   Genes: SA21178_RS07260 or SA21178_RS09000 or SA21178_RS14765 or SA21178_RS15230 or SA21178_RS12805

3. Hydrogen-Peroxide:Hydrogen-Peroxide Oxidoreductase Ec:1.11.1.6
   2 Hydrogen peroxide -> 2 H2O + O2  (cytosol)
   Genes: SA21178_RS17910

Genes: SA21178_RS05620, SA21178_RS08260, SA21178_RS07260, SA21178_RS09000, SA21178_RS14765, SA21178_RS15230, SA21178_RS12805, SA21178_RS17910